KBase model GCF_000212675.2: Oxidative Phosphorylation
Organism: Desulfocurvibacter africanus subsp. africanus str. Walvis Bay
13 reactions and 16 genes.
The model file names no subsystems; reactions are grouped by the subsystem or pathway that their identifiers have in BiGG, VMH, KEGG or MetaCyc, so a group may be only a fragment of its pathway.

- 2 H+ [cytosol] + H2 [cytosol] + Ubiquinone-8 [cytosol] -> 2 H+ [extracellular space] + Ubiquinol-8 [cytosol]. hydrogenase (ubiquinone-8: 2 protons) (EC 1.18.99.1), encoded by DESAF_RS06915 or DESAF_RS02660.
- FADH2 + Ubiquinone-8 -> FAD + H+ + Ubiquinol-8 in the cytosol. succinate dehyrdogenase, encoded by DESAF_RS08415 and DESAF_RS08410.
- NADH + H+ + 2-Demethylmenaquinone 8 -> NAD + 2-Demethylmenaquinol 8 in the cytosol. quinone reductase (EC 1.6.5.2, 1.6.5.3), encoded by DESAF_RS03040.
- L-Lactate + Ubiquinone-8 -> Pyruvate + Ubiquinol-8 in the cytosol. lactate oxidation (EC 1.1.2.3), encoded by DESAF_RS02955.
- Formate [cytosol] + 3 H+ [cytosol] + Ubiquinone-8 [cytosol] -> CO2 [cytosol] + 2 H+ [extracellular space] + Ubiquinol-8 [cytosol]. formate dehydrogenase (quinone-8: 2 protons) (EC 1.2.2.1), encoded by DESAF_RS02075 and DESAF_RS02070 and DESAF_RS09005 and DESAF_RS07425 and DESAF_RS09010.
- 2 H+ [cytosol] + Nitrate [cytosol] + Ubiquinol-8 [cytosol] -> H2O [cytosol] + 2 H+ [extracellular space] + Nitrite [cytosol] + Ubiquinone-8 [cytosol]. Nitrate reductase (Ubiquinol-8) (EC 1.7.99.4), encoded by DESAF_RS17785 or DESAF_RS03950.
- 2 H+ [cytosol] + Nitrate [cytosol] + Menaquinol 8 [cytosol] <-> H2O [cytosol] + 2 H+ [extracellular space] + Nitrite [cytosol] + Menaquinone 8 [cytosol]. Nitrate reductase (Menaquinol-8), encoded by DESAF_RS17785.
- NADH + H+ + Menaquinone 8 -> NAD + Menaquinol 8 in the cytosol. NADH dehydrogenase (menaquinone-8 & 0 protons) (EC 1.6.5.3), encoded by DESAF_RS03040.
- 0.5 O2 [cytosol] + 2 H+ [cytosol] + Menaquinol 8 [cytosol] -> H2O [cytosol] + 2 H+ [extracellular space] + Menaquinone 8 [cytosol]. cytochrome oxidase bd (menaquinol-8: 2 protons), encoded by DESAF_RS02660 or DESAF_RS02665.
- Glycerol-3-phosphate + Menaquinone 8 -> Glycerone-phosphate + Menaquinol 8 in the cytosol. glycerol-3-phosphate dehydrogenase (menaquinone-8) (EC 1.1.99.5), encoded by DESAF_RS04895 and DESAF_RS04890.
- L-Lactate + Menaquinone 8 -> Pyruvate + Menaquinol 8 in the cytosol. L-Lactate dehydrogenase (menaquinone) (EC 1.1.2.3), encoded by DESAF_RS02955.
- 2 H+ [cytosol] + H2 [cytosol] + Menaquinone 8 [cytosol] -> 2 H+ [extracellular space] + Menaquinol 8 [cytosol]. Hydrogenase (menaquinone8: 2 protons) (EC 1.18.99.1), encoded by DESAF_RS06915.
- 2 H+ [cytosol] + H2 [cytosol] + 2-Demethylmenaquinone 8 [cytosol] -> 2 H+ [extracellular space] + 2-Demethylmenaquinol 8 [cytosol]. Hydrogenase (Demethylmenaquinone-8: 2 protons) (EC 1.18.99.1), encoded by DESAF_RS06915.

Genes: DESAF_RS06915, DESAF_RS02660, DESAF_RS08415, DESAF_RS08410, DESAF_RS03040, DESAF_RS02955, DESAF_RS02075, DESAF_RS02070, DESAF_RS09005, DESAF_RS07425, DESAF_RS09010, DESAF_RS04895, DESAF_RS04890, DESAF_RS17785, DESAF_RS03950, DESAF_RS02665